Valine, leucine, and isoleucine metabolism in an organism or community that the file does not name
Subsystem of SRR9274988.asm1 (Gibbons-Lab/2021_microbiome_course_data), a genome-scale metabolic model of an organism or community that the file does not name. It holds 20 reactions and 16 genes.
The model file names no subsystems; reactions are grouped by the subsystem or pathway that their identifiers have in BiGG, VMH, KEGG or MetaCyc, so a group may be only a fragment of its pathway.

1. Acyl CoA dehydrogenase  isobutyryl CoA (ACOADH2), EC 1.3.99.2
   2 Isobutyryl-CoA + O2 => 2 2-Methylprop-2-enoyl-CoA + 2 H2O  (cytosol)
   MetaNetX MNXR95362

2. Dihydroxy-acid dehydratase (2,3-dihydroxy-3-methylbutanoate) (DHAD1), EC 4.2.1.9
   (R)-2,3-Dihydroxy-3-methylbutanoate => 3-Methyl-2-oxobutanoate + H2O  (cytosol)
   Genes: k141_43_45
   Rhea 24809, 24810; KEGG R04441; MetaNetX MNXR97358

3. 2-isopropylmalate synthase (IPPS), EC 2.3.3.13
   3-Methyl-2-oxobutanoate + Acetyl-CoA + H2O => 3-Carboxy-3-hydroxy-4-methylpentanoate + Coenzyme A + H+  (cytosol)
   Genes: k141_35_6
   Rhea 21524, 21525; KEGG R01213; MetaNetX MNXR100879

4. 2-isopropylmalate hydratase (IPPMIb), EC 4.2.1.33
   2-Isopropylmaleate + H2O <=> 3-Carboxy-3-hydroxy-4-methylpentanoate  (cytosol)
   Genes: k141_9_29 or k141_9_30 or (k141_9_29 and k141_9_30)
   Rhea 16293, 16294; KEGG R03968; MetaNetX MNXR100826

5. Valine transaminase (VALTA), EC 2.6.1.42, 2.6.1.6
   2-Oxoglutarate + L-Valine <=> 3-Methyl-2-oxobutanoate + L-Glutamate  (cytosol)
   Genes: k141_59_1
   Rhea 24813, 24814; KEGG R01214; MetaNetX MNXR96230

6. Valine-pyruvate aminotransferase (VPAMTr), EC 2.6.1.66
   3-Methyl-2-oxobutanoate + L-Alanine <=> Pyruvate + L-Valine  (cytosol)
   Genes: k141_16_13 or k141_18_16
   Rhea 22912, 22913; KEGG R01215; MetaNetX MNXR105217

7. 2-aceto-2-hydroxybutanoate synthase (ACHBS), EC 2.2.1.6
   2-Oxobutanoate + H+ + Pyruvate => (S)-2-Aceto-2-hydroxybutanoate + CO2  (cytosol)
   Genes: k141_68_14 or k141_68_15 or (k141_68_14 and k141_68_15)
   Rhea 27654, 27655; KEGG R08648; MetaNetX MNXR95260

8. Ketol-acid reductoisomerase (2-Acetolactate) (KARA2), EC 1.1.1.86
   (S)-2-Aceto-2-hydroxybutanoate + H+ + Nicotinamide adenine dinucleotide phosphate - reduced <=> (R)-2,3-Dihydroxy-3-methylpentanoate + Nicotinamide adenine dinucleotide phosphate  (cytosol)
   Genes: k141_15_21 or k141_15_22
   Rhea 13493, 13494; MetaNetX MNXR100902

9. Dihydroxy-acid dehydratase (2,3-dihydroxy-3-methylpentanoate) (DHAD2), EC 4.2.1.9
   (R)-2,3-Dihydroxy-3-methylpentanoate => (S)-3-Methyl-2-oxopentanoate + H2O  (cytosol)
   Genes: k141_43_45
   Rhea 27694, 27695; KEGG R05070; MetaNetX MNXR97359

10. Isoleucine transaminase (ILETA), EC 2.6.1.42
   2-Oxoglutarate + L-Isoleucine <=> (S)-3-Methyl-2-oxopentanoate + L-Glutamate  (cytosol)
   Genes: k141_59_1
   Rhea 24801, 24802; KEGG R02199; MetaNetX MNXR96228

11. Leucine transaminase (LEUTA), EC 2.6.1.42, 2.6.1.6, 2.6.1.67
   2-Oxoglutarate + L-Leucine <=> 4-Methyl-2-oxopentanoate + L-Glutamate  (cytosol)
   Genes: k141_59_1
   Rhea 18321, 18322; KEGG R01090; MetaNetX MNXR96229

12. Acetolactate synthase (ACLS), EC 2.2.1.6
   H+ + 2 Pyruvate => (S)-2-Acetolactate + CO2  (cytosol)
   Genes: k141_68_14 or k141_68_15 or (k141_68_14 and k141_68_15)
   Rhea 25249, 25250; KEGG R00226; MetaNetX MNXR95271

13. Ketol-acid reductoisomerase (2,3-dihydroxy-3-methylbutanoate) (KARA1), EC 1.1.1.383, 1.1.1.86
   (R)-2,3-Dihydroxy-3-methylbutanoate + Nicotinamide adenine dinucleotide phosphate <=> (S)-2-Acetolactate + H+ + Nicotinamide adenine dinucleotide phosphate - reduced  (cytosol)
   Genes: k141_15_21 or k141_15_22
   Rhea 22068, 22069; KEGG R04439; MetaNetX MNXR97523

14. IBHH
   2 methylbutyraldehyde + Nicotinamide adenine dinucleotide - reduced <=> H+ + Isobutanol + Nicotinamide adenine dinucleotide  (cytosol)
   Genes: k141_44_43 or k141_90_25

15. 3-isopropylmalate dehydrogenase (IPMD), EC 1.1.1.85
   3-Carboxy-2-hydroxy-4-methylpentanoate + Nicotinamide adenine dinucleotide => 3-Carboxy-4-methyl-2-oxopentanoate + H+ + Nicotinamide adenine dinucleotide - reduced  (cytosol)
   Genes: k141_81_68
   Rhea 10892, 10893; KEGG R04426; MetaNetX MNXR100878

16. 2-Oxo-4-methyl-3-carboxypentanoate decarboxylation (OMCDC), EC 1.1.1.85
   3-Carboxy-4-methyl-2-oxopentanoate + H+ => 4-Methyl-2-oxopentanoate + CO2  (cytosol)
   Genes: k141_81_68 (can also be spontaneous)
   Rhea 25078, 25079; KEGG R01652; MetaNetX MNXR102180

17. 3-isopropylmalate dehydratase (IPPMIa), EC 4.2.1.33
   3-Carboxy-2-hydroxy-4-methylpentanoate <=> 2-Isopropylmaleate + H2O  (cytosol)
   Genes: k141_9_29 or k141_9_30 or (k141_9_29 and k141_9_30)
   Rhea 10676, 10677; KEGG R04001; MetaNetX MNXR100827

18. Methylmalonate semialdehyde dehydrogenase (MMSAD1), EC 1.2.1.27
   2-Methyl-3-oxopropanoate + Coenzyme A + Nicotinamide adenine dinucleotide => CO2 + Nicotinamide adenine dinucleotide - reduced + Propanoyl-CoA  (cytosol)
   KEGG R00922; MetaNetX MNXR101662

19. L-threonine deaminase (THRD_L), EC 4.3.1.19
   L-Threonine => 2-Oxobutanoate + Ammonium  (cytosol)
   Genes: k141_12_2 or k141_68_14 or k141_68_15 or k141_78_23
   Rhea 22108, 22109; KEGG R00996; MetaNetX MNXR104714

20. Isoleucine biosynthesi step i (ilvg)
   2-Oxobutanoate + Hydroxy ethyl Thiamin diphosphate => (S)-2-Aceto-2-hydroxybutanoate + Thiamine diphosphate  (cytosol)
   Genes: k141_68_14 or (k141_68_14 and k141_68_15)
   MetaNetX MNXR105294